One subsystem of Pseudomonas_SEED_model (Devlin-Moyer/macaw), a genome-scale metabolic model of Pseudomonas putida KT2440: 14 reactions and 13 genes.
The model file names no subsystems; reactions are grouped by the subsystem or pathway that their identifiers have in BiGG, VMH, KEGG or MetaCyc, so a group may be only a fragment of its pathway.

reaction | equation | compartment | EC | gene rule | PMID
2 amino 4 hydroxy 6 D erythro 1 2 3 trihydroxypropyl 7 8 dihydropteridine glycolaldehyde lyase | Dihydroneopterin ⇌ Glycolaldehyde + 6-hydroxymethyl dihydropterin | cytosol_0 | 4.1.2.25 | PP_0392 | -
ATP 2 amino 4 hydroxy 6 hydroxymethyl 7 8 dihydropteridine 6 pyrophosphotransferase | ATP + 6-hydroxymethyl dihydropterin ⇌ AMP + H+ + 2-Amino-4-hydroxy-6-hydroxymethyl-7-8-dihydropteridinediphosphate | cytosol_0 | 2.7.6.3 | PP_0393 or PP_4698 | -
2 amino 4 hydroxy 6 hydroxymethyl 7 8 dihydropteridine diphosphate 4 aminobenzoate 2 amino 4 hydroxydihydropteridine 6 methenyltransferase | ABEE + 2-Amino-4-hydroxy-6-hydroxymethyl-7-8-dihydropteridinediphosphate → PPi + H+ + Dihydropteroate | cytosol_0 | 2.5.1.15 | PP_4717 or PP_1770 | -
2 amino 4 hydroxy 6 hydroxymethyl 7 8 dihydropteridine 4 aminobenzoate 2 amino 4 hydroxydihydropteridine 6 methenyltransferase | ABEE + 6-hydroxymethyl dihydropterin ⇌ H2O + Dihydropteroate | cytosol_0 | 2.5.1.15 | PP_4717 or PP_1770 | -
7,8-dihydropteroate:L-glutamate ligase (ADP-forming) | ATP + L-Glutamate + Dihydropteroate → ADP + Phosphate + H+ + Dihydrofolate | cytosol_0 | 6.3.2.12, 6.3.2.17 | PP_1997 and PP_1997 | -
5 6 7 8 tetrahydrobiopterin NAD plus oxidoreductase | NADH + H+ + Dihydrobiopterin ⇌ NAD + Tetrahydrobiopterin | cytosol_0 | 1.5.1.34, 1.6.99.7 | PP_2432 | -
5 6 7 8 tetrahydrobiopterin NADP plus oxidoreductase | NADPH + H+ + Dihydrobiopterin ⇌ NADP + Tetrahydrobiopterin | cytosol_0 | 1.5.1.34 | PP_2432 | -
chorismate:L-glutamine aminotransferase | L-Glutamine + Chorismate ⇌ L-Glutamate + ADC | cytosol_0 | 2.6.1.85 | PP_0420 or PP_0420 or PP_2329 | -
Tetrahydrofolate:L-glutamate gamma-ligase (ADP-forming) | ATP + L-Glutamate + Tetrahydrofolate → ADP + Phosphate + H+ + THF-L-glutamate | cytosol_0 | 6.3.2.17 | PP_1997 and PP_1997 | -
4-amino-4-deoxychorismate pyruvate-lyase | ADC → Pyruvate + H+ + ABEE | cytosol_0 | 4.1.3.38 | PP_1917 | -
GTP 8 9 hydrolase | H2O + GTP → Formamidopyrimidine nucleoside triphosphate | cytosol_0 | 3.5.4.16 | (PP_2512 or PP_1823) or PP_3324 | -
formamidopyrimidine nucleoside triphosphate amidohydrolase | H2O + Formamidopyrimidine nucleoside triphosphate ⇌ Formate + H+ + 2,5-Diaminopyrimidine nucleoside triphosphate | cytosol_0 | 3.5.4.16 | (PP_1823 or PP_2512) or PP_3324 | -
2 5 Diaminopyrimidine nucleoside triphosphate mutase | 2,5-Diaminopyrimidine nucleoside triphosphate ⇌ 2,5-Diamino-6-(5'-triphosphoryl-3',4'-trihydroxy-2'-oxopentyl)- amino-4-oxopyrimidine | cytosol_0 | 3.5.4.16 | (PP_1823 or PP_2512) or PP_3324 | -
2 Amino 4 hydroxy 6 erythro 1 2 3 trihydroxypropyl dihydropteridine triphosphate hydrolase | 2,5-Diamino-6-(5'-triphosphoryl-3',4'-trihydroxy-2'-oxopentyl)- amino-4-oxopyrimidine → H2O + 7,8-Dihydroneopterin 3'-triphosphate | cytosol_0 | 3.5.4.16 | (PP_1823 or PP_2512) or PP_3324 | -

Subsystem: Folate biosynthesis